# 2-Oxocarboxylic acid metabolism - Hibiscus syriacus (Rose-of-Sharon)
KEGG pathway hsyr01210
Organism: Hibiscus syriacus (Rose-of-Sharon) (Eukaryotes > Plants > Eudicots > Mallow family)
Genes are placed on KEGG's reference pathway by orthology. The organism may not use every step.
Class: Pathway map

## Valine/isoleucine biosynthesis, pyruvate => valine / 2-oxobutanoate => isoleucine (module M00019, complete in this genome)
1) Pyruvate => (S)-2-Acetolactate. (S)-2-Acetolactate + CO2 <=> 2 Pyruvate (R00226, EC 2.2.1.6). Catalysed by acetolactate synthase I/II/III large subunit: 120139653, 120160849, 120176438, 120212773, 120218167; acetolactate synthase I/III small subunit: 120113712, 120113819, 120161329, 120183144, 120200734.
2) (S)-2-Acetolactate <=> 3-Hydroxy-3-methyl-2-oxobutanoic acid (R05071, EC 1.1.1.86). Catalysed by ketol-acid reductoisomerase: 120119416, 120147364, 120189880.
3) 3-Hydroxy-3-methyl-2-oxobutanoic acid => (R)-2,3-Dihydroxy-3-methylbutanoate. (R)-2,3-Dihydroxy-3-methylbutanoate + NADP+ <=> 3-Hydroxy-3-methyl-2-oxobutanoic acid + NADPH + H+ (R04440, EC 1.1.1.86). Catalysed by ketol-acid reductoisomerase: 120119416, 120147364, 120189880.
* Alternative to steps 2-3: (S)-2-Acetolactate => (R)-2,3-Dihydroxy-3-methylbutanoate. (R)-2,3-Dihydroxy-3-methylbutanoate + NADP+ <=> (S)-2-Acetolactate + NADPH + H+ (R04439, EC 1.1.1.86). Catalysed by ketol-acid reductoisomerase: 120119416, 120147364, 120189880.
4) (R)-2,3-Dihydroxy-3-methylbutanoate => 3-Methyl-2-oxobutanoic acid. (R)-2,3-Dihydroxy-3-methylbutanoate <=> 3-Methyl-2-oxobutanoic acid + H2O (R04441, EC 4.2.1.9). Catalysed by dihydroxy-acid dehydratase: 120164151, 120204806.
5) 3-Methyl-2-oxobutanoic acid <=> L-Valine. L-Valine + 2-Oxoglutarate <=> 3-Methyl-2-oxobutanoic acid + L-Glutamate (R01214, EC 2.6.1.42). Catalysed by branched-chain amino acid aminotransferase: 120125614, 120126737, 120130130, 120130578, 120133919, 120138073, 120145488, 120190832, 120194089, 120199889, 120211306, 120212147, 120216589, 120218371.
6) New starting compound: 2-Oxobutanoate => (S)-2-Aceto-2-hydroxybutanoate. Pyruvate + 2-Oxobutanoate <=> (S)-2-Aceto-2-hydroxybutanoate + CO2 (R08648, EC 2.2.1.6). Catalysed by acetolactate synthase I/II/III large subunit: 120139653, 120160849, 120176438, 120212773, 120218167; acetolactate synthase I/III small subunit: 120113712, 120113819, 120161329, 120183144, 120200734.
7) (S)-2-Aceto-2-hydroxybutanoate <=> (R)-3-Hydroxy-3-methyl-2-oxopentanoate (R05069, EC 1.1.1.86). Catalysed by ketol-acid reductoisomerase: 120119416, 120147364, 120189880.
8) (R)-3-Hydroxy-3-methyl-2-oxopentanoate => (R)-2,3-Dihydroxy-3-methylpentanoate. (R)-2,3-Dihydroxy-3-methylpentanoate + NADP+ <=> (R)-3-Hydroxy-3-methyl-2-oxopentanoate + NADPH + H+ (R05068, EC 1.1.1.86). Catalysed by ketol-acid reductoisomerase: 120119416, 120147364, 120189880.
9) (R)-2,3-Dihydroxy-3-methylpentanoate => (S)-3-Methyl-2-oxopentanoic acid. (R)-2,3-Dihydroxy-3-methylpentanoate <=> (S)-3-Methyl-2-oxopentanoic acid + H2O (R05070, EC 4.2.1.9). Catalysed by dihydroxy-acid dehydratase: 120164151, 120204806.
10) (S)-3-Methyl-2-oxopentanoic acid <=> L-Isoleucine. L-Isoleucine + 2-Oxoglutarate <=> (S)-3-Methyl-2-oxopentanoic acid + L-Glutamate (R02199, EC 2.6.1.42). Catalysed by branched-chain amino acid aminotransferase: 120125614, 120126737, 120130130, 120130578, 120133919, 120138073, 120145488, 120190832, 120194089, 120199889, 120211306, 120212147, 120216589, 120218371.

## Citrate cycle, first carbon oxidation, oxaloacetate => 2-oxoglutarate (module M00010, complete in this genome)
1) Oxaloacetate + Acetyl-CoA => Citrate. Citrate + CoA <=> Acetyl-CoA + H2O + Oxaloacetate (R00351, EC 2.3.3.1). Catalysed by citrate synthase: 120121795, 120131308, 120135825, 120140566, 120190588, 120215027.
2) Citrate => Isocitrate. Citrate <=> cis-Aconitate + H2O (R01325, EC 4.2.1.3). Catalysed by aconitate hydratase: 120153123, 120169483, 120178936, 120183827, 120184320. Then: Isocitrate <=> cis-Aconitate + H2O (R01900, EC 4.2.1.3). Catalysed by aconitate hydratase: 120153123, 120169483, 120178936, 120183827, 120184320. Alternatively: Citrate <=> Isocitrate (R01324, EC 4.2.1.3). Catalysed by aconitate hydratase: 120153123, 120169483, 120178936, 120183827, 120184320.
3) Isocitrate => 2-Oxoglutarate. Isocitrate + NADP+ <=> Oxalosuccinate + NADPH + H+ (R01899, EC 1.1.1.42). Catalysed by isocitrate dehydrogenase: 120123306, 120125206, 120141442, 120161818, 120169981, 120177121, 120197124. Then: Oxalosuccinate <=> 2-Oxoglutarate + CO2 (R00268, EC 1.1.1.42). Catalysed by isocitrate dehydrogenase: 120123306, 120125206, 120141442, 120161818, 120169981, 120177121, 120197124. Alternatively: Isocitrate + NADP+ <=> 2-Oxoglutarate + CO2 + NADPH + H+ (R00267, EC 1.1.1.42). Catalysed by isocitrate dehydrogenase: 120123306, 120125206, 120141442, 120161818, 120169981, 120177121, 120197124. Alternatively: Isocitrate + NAD+ <=> 2-Oxoglutarate + CO2 + NADH + H+ (R00709, EC 1.1.1.41). Catalysed by isocitrate dehydrogenase (NAD+): 120115859, 120130629, 120130655, 120132337, 120150713, 120174611, 120180917, 120182049, 120214207.

## Ornithine biosynthesis, glutamate => ornithine (module M00028, complete in this genome)
1) L-Glutamate => N-Acetyl-L-glutamate. Acetyl-CoA + L-Glutamate <=> CoA + N-Acetyl-L-glutamate (R00259, EC 2.3.1.1). Catalysed by amino-acid N-acetyltransferase: 120132431, 120141763.
2) N-Acetyl-L-glutamate => N-Acetyl-L-glutamate 5-phosphate. ATP + N-Acetyl-L-glutamate <=> ADP + N-Acetyl-L-glutamate 5-phosphate (R02649, EC 2.7.2.8). Catalysed by acetylglutamate kinase: 120128668, 120141516.
3) N-Acetyl-L-glutamate 5-phosphate => N-Acetyl-L-glutamate 5-semialdehyde. N-Acetyl-L-glutamate 5-semialdehyde + Orthophosphate + NADP+ <=> N-Acetyl-L-glutamate 5-phosphate + NADPH + H+ (R03443, EC 1.2.1.38). Catalysed by N-acetyl-gamma-glutamyl-phosphate reductase: 120134159, 120145169.
4) N-Acetyl-L-glutamate 5-semialdehyde => N-Acetylornithine. N-Acetylornithine + 2-Oxoglutarate <=> N-Acetyl-L-glutamate 5-semialdehyde + L-Glutamate (R02283, EC 2.6.1.11). Catalysed by acetylornithine aminotransferase: 120119625.
5) N-Acetylornithine => L-Ornithine. N-Acetylornithine + H2O <=> Acetate + L-Ornithine (R00669, EC 3.5.1.14, 3.5.1.16). Catalysed by acetylornithine deacetylase: 120145209; aminoacylase: 120126330, 120139849, 120144638, 120149714, 120178718, 120207583.

## Leucine biosynthesis, 2-oxoisovalerate => 2-oxoisocaproate (module M00432, complete in this genome)
1) 3-Methyl-2-oxobutanoic acid + Acetyl-CoA => alpha-Isopropylmalate. alpha-Isopropylmalate + CoA <=> Acetyl-CoA + 3-Methyl-2-oxobutanoic acid + H2O (R01213, EC 2.3.3.13). Catalysed by 2-isopropylmalate synthase: 120138810, 120181843.
2) alpha-Isopropylmalate => (2R,3S)-3-Isopropylmalate. alpha-Isopropylmalate <=> 2-Isopropylmaleate + H2O (R03968, EC 4.2.1.33). Catalysed by 3-isopropylmalate/(R)-2-methylmalate dehydratase large subunit: 120134844, 120151179, 120208772; 3-isopropylmalate/(R)-2-methylmalate dehydratase small subunit: 120115898, 120150805, 120209677, 120214989. Then: (2R,3S)-3-Isopropylmalate <=> 2-Isopropylmaleate + H2O (R04001, EC 4.2.1.33). Catalysed by 3-isopropylmalate/(R)-2-methylmalate dehydratase large subunit: 120134844, 120151179, 120208772; 3-isopropylmalate/(R)-2-methylmalate dehydratase small subunit: 120115898, 120150805, 120209677, 120214989.
3) (2R,3S)-3-Isopropylmalate => 4-Methyl-2-oxopentanoate. (2R,3S)-3-Isopropylmalate + NAD+ <=> (2S)-2-Isopropyl-3-oxosuccinate + NADH + H+ (R04426, EC 1.1.1.85). Catalysed by 3-isopropylmalate dehydrogenase: 120125266, 120169481. Then: 4-Methyl-2-oxopentanoate + CO2 <=> (2S)-2-Isopropyl-3-oxosuccinate (R01652). Non-enzymatic.

## Isoleucine biosynthesis, pyruvate => 2-oxobutanoate (module M00535, partly present)
1) Pyruvate => (R)-2-Methylmalate. Reaction R07399. No gene is listed for this step.
2) (R)-2-Methylmalate => 2-Methylmaleate. (R)-2-Methylmalate <=> 2-Methylmaleate + H2O (R03896, EC 4.2.1.35). Catalysed by 3-isopropylmalate/(R)-2-methylmalate dehydratase large subunit: 120134844, 120151179, 120208772; 3-isopropylmalate/(R)-2-methylmalate dehydratase small subunit: 120115898, 120150805, 120209677, 120214989.
3) 2-Methylmaleate => D-erythro-3-Methylmalate. 2-Methylmaleate + H2O <=> D-erythro-3-Methylmalate (R03898, EC 4.2.1.35). Catalysed by 3-isopropylmalate/(R)-2-methylmalate dehydratase large subunit: 120134844, 120151179, 120208772; 3-isopropylmalate/(R)-2-methylmalate dehydratase small subunit: 120115898, 120150805, 120209677, 120214989.
4) D-erythro-3-Methylmalate => 2-Oxobutanoate. 2-Oxobutanoate + CO2 + NADH + H+ <=> D-erythro-3-Methylmalate + NAD+ (R00994, EC 1.1.1.85). Catalysed by 3-isopropylmalate dehydrogenase: 120125266, 120169481.

## Further reactions
* L-Aspartate => 4-Phospho-L-aspartate. ATP + L-Aspartate <=> ADP + 4-Phospho-L-aspartate (R00480, EC 2.7.2.4). Catalysed by aspartate kinase: 120118648, 120140312, 120147583, 120206148.
* 4-Phospho-L-aspartate => L-Aspartate 4-semialdehyde. L-Aspartate 4-semialdehyde + Orthophosphate + NADP+ <=> 4-Phospho-L-aspartate + NADPH + H+ (R02291, EC 1.2.1.11). Catalysed by aspartate-semialdehyde dehydrogenase: 120122139, 120134528, 120203737, 120216059.
* 2-Oxoglutarate <=> L-Glutamate. L-Alanine + 2-Oxoglutarate <=> Pyruvate + L-Glutamate (R00258, EC 2.6.1.2). Catalysed by alanine transaminase: 120121224, 120205926; glutamate--glyoxylate aminotransferase: 120139660, 120171127, 120206483, 120215287.
* Links 2-Oxoglutarate + L-Phenylalanine and L-Glutamate + Phenylpyruvate. L-Phenylalanine + 2-Oxoglutarate <=> Phenylpyruvate + L-Glutamate (R00694, EC 2.6.1.1). Catalysed by aspartate aminotransferase, chloroplastic: 120149662, 120184949, 120194074; aspartate aminotransferase, cytoplasmic: 120149937, 120149938, 120192373, 120197705; aspartate aminotransferase, mitochondrial: 120139571, 120139584, 120169240.
* Links 2-Oxoglutarate + L-Tyrosine and L-Glutamate + 3-(4-Hydroxyphenyl)pyruvate. L-Tyrosine + 2-Oxoglutarate <=> 3-(4-Hydroxyphenyl)pyruvate + L-Glutamate (R00734, EC 2.6.1.1). Catalysed by aspartate aminotransferase, chloroplastic: 120149662, 120184949, 120194074; aspartate aminotransferase, cytoplasmic: 120149937, 120149938, 120192373, 120197705; aspartate aminotransferase, mitochondrial: 120139571, 120139584, 120169240.
* 2-Oxoglutarate => Succinyl-CoA. 2-Oxoglutarate + CoA + NAD+ <=> Succinyl-CoA + CO2 + NADH + H+ (R08549, EC 1.2.1.105). Catalysed by 2-oxoglutarate dehydrogenase E1 component: 120115441, 120187553, 120205800; dihydrolipoyl dehydrogenase: 120114971, 120152579, 120158583, 120178536, 120188461, 120198870, 120213885; 2-oxoglutarate dehydrogenase E2 component (dihydrolipoamide succinyltransferase): 120129584, 120160461, 120170370, 120189411, 120197782, 120202431.
* 2-Oxoadipate => Glutaryl-CoA. 2-Oxoadipate + CoA + NAD+ <=> Glutaryl-CoA + CO2 + NADH + H+ (R01933, EC 1.2.1.-). Catalysed by dihydrolipoyl dehydrogenase: 120114971, 120152579, 120158583, 120178536, 120188461, 120198870, 120213885; 2-oxoglutarate dehydrogenase E2 component (dihydrolipoamide succinyltransferase): 120129584, 120160461, 120170370, 120189411, 120197782, 120202431.
* Pyruvate => Acetyl-CoA. Pyruvate + CoA + NAD+ <=> Acetyl-CoA + CO2 + NADH + H+ (R00209, EC 1.2.1.104). Catalysed by pyruvate dehydrogenase E1 component subunit alpha: 120120208, 120148553, 120149470, 120184683, 120188597, 120205671, 120206499, 120215246; pyruvate dehydrogenase E1 component subunit beta: 120123925, 120128180, 120131505, 120171306, 120171965, 120176045, 120184243, 120190672, 120196337, 120203141, 120204134, 120216108, 120216865; dihydrolipoyl dehydrogenase: 120114971, 120152579, 120158583, 120178536, 120188461, 120198870, 120213885; pyruvate dehydrogenase E2 component (dihydrolipoyllysine-residue acetyltransferase): 120131612, 120133350, 120148526, 120156247, 120174727, 120180699, 120190271, 120197685, 120213217, 120217067.
* 3-Methyl-2-oxobutanoic acid => 2-Methylpropanoyl-CoA. 3-Methyl-2-oxobutanoic acid + CoA + NAD+ <=> 2-Methylpropanoyl-CoA + CO2 + NADH + H+ (R01210, EC 1.2.1.25). Catalysed by 2-oxoisovalerate dehydrogenase E1 component subunit alpha: 120130052, 120194872, 120195628, 120207104; 2-oxoisovalerate dehydrogenase E1 component subunit beta: 120168199, 120216729; dihydrolipoyl dehydrogenase: 120114971, 120152579, 120158583, 120178536, 120188461, 120198870, 120213885.
* 2-Oxobutanoate <=> (S)-2-Aminobutanoate. (S)-2-Aminobutanoate + 2-Oxoglutarate <=> 2-Oxobutanoate + L-Glutamate (R10991, EC 2.6.1.42). Catalysed by branched-chain amino acid aminotransferase: 120125614, 120126737, 120130130, 120130578, 120133919, 120138073, 120145488, 120190832, 120194089, 120199889, 120211306, 120212147, 120216589, 120218371.
* 2-Oxobutanoate <=> (S)-2-Aminobutanoate. L-Alanine + 2-Oxobutanoate <=> Pyruvate + (S)-2-Aminobutanoate (R10992, EC 2.6.1.44). Catalysed by alanine-glyoxylate transaminase / (R)-3-amino-2-methylpropionate-pyruvate transaminase: 120135072, 120137919, 120159780, 120185637, 120195607, 120198581, 120200735, 120212554.
* (S)-3-Methyl-2-oxopentanoic acid => (S)-2-Methylbutanoyl-CoA. (S)-3-Methyl-2-oxopentanoic acid + CoA + NAD+ <=> (S)-2-Methylbutanoyl-CoA + CO2 + NADH + H+ (R03171, EC 1.2.1.25). Catalysed by 2-oxoisovalerate dehydrogenase E1 component subunit alpha: 120130052, 120194872, 120195628, 120207104; 2-oxoisovalerate dehydrogenase E1 component subunit beta: 120168199, 120216729; dihydrolipoyl dehydrogenase: 120114971, 120152579, 120158583, 120178536, 120188461, 120198870, 120213885.
* Oxaloacetate <=> L-Aspartate. L-Aspartate + 2-Oxoglutarate <=> Oxaloacetate + L-Glutamate (R00355, EC 2.6.1.1). Catalysed by aspartate aminotransferase, chloroplastic: 120149662, 120184949, 120194074; aspartate aminotransferase, cytoplasmic: 120149937, 120149938, 120192373, 120197705; aspartate aminotransferase, mitochondrial: 120139571, 120139584, 120169240.
* alpha-Isopropylmalate => (2R,3S)-3-Isopropylmalate. (2R,3S)-3-Isopropylmalate <=> alpha-Isopropylmalate (R10170, EC 4.2.1.33). Catalysed by 3-isopropylmalate/(R)-2-methylmalate dehydratase large subunit: 120134844, 120151179, 120208772; 3-isopropylmalate/(R)-2-methylmalate dehydratase small subunit: 120115898, 120150805, 120209677, 120214989.
* (2R,3S)-3-Isopropylmalate => 4-Methyl-2-oxopentanoate. (2R,3S)-3-Isopropylmalate + NAD+ <=> 4-Methyl-2-oxopentanoate + CO2 + NADH + H+ (R10052, EC 1.1.1.85). Catalysed by 3-isopropylmalate dehydrogenase: 120125266, 120169481.
* 4-Methyl-2-oxopentanoate <=> L-Leucine. L-Leucine + 2-Oxoglutarate <=> 4-Methyl-2-oxopentanoate + L-Glutamate (R01090, EC 2.6.1.42). Catalysed by branched-chain amino acid aminotransferase: 120125614, 120126737, 120130130, 120130578, 120133919, 120138073, 120145488, 120190832, 120194089, 120199889, 120211306, 120212147, 120216589, 120218371.
* 4-Methyl-2-oxopentanoate => 3-Methylbutanoyl-CoA. 4-Methyl-2-oxopentanoate + CoA + NAD+ <=> 3-Methylbutanoyl-CoA + CO2 + NADH + H+ (R01651, EC 1.2.1.25). Catalysed by 2-oxoisovalerate dehydrogenase E1 component subunit alpha: 120130052, 120194872, 120195628, 120207104; 2-oxoisovalerate dehydrogenase E1 component subunit beta: 120168199, 120216729; dihydrolipoyl dehydrogenase: 120114971, 120152579, 120158583, 120178536, 120188461, 120198870, 120213885.
* L-Alanine <=> Pyruvate. L-Alanine + Glyoxylate <=> Pyruvate + Glycine (R00369, EC 2.6.1.44). Catalysed by alanine-glyoxylate transaminase / (R)-3-amino-2-methylpropionate-pyruvate transaminase: 120135072, 120137919, 120159780, 120185637, 120195607, 120198581, 120200735, 120212554; alanine-glyoxylate transaminase / serine-glyoxylate transaminase / serine-pyruvate transaminase: 120131969, 120150149, 120156826, 120192796, 120194097; glutamate--glyoxylate aminotransferase: 120139660, 120171127, 120206483, 120215287.
* Indolylmethylthiohydroximate => Indolylmethyl-desulfoglucosinolate. Indolylmethylthiohydroximate + UDP-glucose <=> Indolylmethyl-desulfoglucosinolate + UDP (R08164, EC 2.4.1.195). Catalysed by N-hydroxythioamide S-beta-glucosyltransferase: 120126425, 120143824, 120149473, 120201729.
* 2-(2'-Methylthio)ethylmalic acid <=> 3-(2'-Methylthio)ethylmalic acid (R08620, EC 4.2.1.170). Catalysed by 3-isopropylmalate/(R)-2-methylmalate dehydratase large subunit: 120134844, 120151179, 120208772.
* Links 2-Oxo-5-methylthiopentanoic acid and Homomethionine. 2-Oxo-5-methylthiopentanoic acid + L-Amino acid <=> Homomethionine + 2-Oxo acid (R08622, EC 2.6.1.-). Catalysed by branched-chain amino acid aminotransferase: 120125614, 120126737, 120130130, 120130578, 120133919, 120138073, 120145488, 120190832, 120194089, 120199889, 120211306, 120212147, 120216589, 120218371.
* 4-Methylthiobutylthiohydroximate => 3-Methylthiopropyl-desulfoglucosinolate. 4-Methylthiobutylthiohydroximate + UDP-glucose <=> 3-Methylthiopropyl-desulfoglucosinolate + UDP (R08668, EC 2.4.1.195). Catalysed by N-hydroxythioamide S-beta-glucosyltransferase: 120126425, 120143824, 120149473, 120201729.
* 2-(3'-Methylthio)propylmalic acid <=> 3-(3'-Methylthio)propylmalic acid (R08624, EC 4.2.1.170). Catalysed by 3-isopropylmalate/(R)-2-methylmalate dehydratase large subunit: 120134844, 120151179, 120208772.
* Links 2-Oxo-6-methylthiohexanoic acid and Dihomomethionine. 2-Oxo-6-methylthiohexanoic acid + L-Amino acid <=> Dihomomethionine + 2-Oxo acid (R08626, EC 2.6.1.-). Catalysed by branched-chain amino acid aminotransferase: 120125614, 120126737, 120130130, 120130578, 120133919, 120138073, 120145488, 120190832, 120194089, 120199889, 120211306, 120212147, 120216589, 120218371.
* 2-(4'-Methylthio)butylmalic acid <=> 3-(4'-Methylthio)butylmalic acid (R08628, EC 4.2.1.170). Catalysed by 3-isopropylmalate/(R)-2-methylmalate dehydratase large subunit: 120134844, 120151179, 120208772.
* 2-(5'-Methylthio)pentylmalic acid <=> 3-(5'-Methylthio)pentylmalic acid (R08634, EC 4.2.1.170). Catalysed by 3-isopropylmalate/(R)-2-methylmalate dehydratase large subunit: 120134844, 120151179, 120208772.
* 2-(6'-Methylthio)hexylmalic acid <=> 3-(6'-Methylthio)hexylmalic acid (R08641, EC 4.2.1.170). Catalysed by 3-isopropylmalate/(R)-2-methylmalate dehydratase large subunit: 120134844, 120151179, 120208772.
* 2-(7'-Methylthio)heptylmalic acid <=> 3-(7'-Methylthio)heptylmalic acid (R08645, EC 4.2.1.170). Catalysed by 3-isopropylmalate/(R)-2-methylmalate dehydratase large subunit: 120134844, 120151179, 120208772.
* L-Phenylalanine => (E)-Phenylacetaldoxime. L-Phenylalanine + 2 Oxygen + 2 [Reduced NADPH---hemoprotein reductase] <=> (E)-Phenylacetaldoxime + 2 [Oxidized NADPH---hemoprotein reductase] + CO2 + 3 H2O (R09578, EC 1.14.14.40). Catalysed by phenylalanine N-monooxygenase: 120207939.
* Phenylacetothiohydroximate => Benzyl-desulfoglucosinolate. UDP-glucose + Phenylacetothiohydroximate <=> UDP + Desulfoglucotropeolin (R03213, EC 2.4.1.195). Catalysed by N-hydroxythioamide S-beta-glucosyltransferase: 120126425, 120143824, 120149473, 120201729.

## Modules complete in this genome
* Valine/isoleucine biosynthesis, pyruvate => valine / 2-oxobutanoate => isoleucine (M00019)
* Ornithine biosynthesis, glutamate => ornithine (M00028)
* Citrate cycle, first carbon oxidation, oxaloacetate => 2-oxoglutarate (M00010)
* Leucine biosynthesis, 2-oxoisovalerate => 2-oxoisocaproate (M00432)
* Pyruvate oxidation, pyruvate => acetyl-CoA (M00307)
